Cofactor and Prosthetic Group Biosynthesis in an organism or community that the file does not name
Subsystem of 700097 (SBRG/Pseudomonas_putida_GEMs), a genome-scale metabolic model of an organism or community that the file does not name. It holds 159 reactions and 173 genes.
The model file names no subsystems; reactions are grouped by the subsystem or pathway that their identifiers have in BiGG, VMH, KEGG or MetaCyc, so a group may be only a fragment of its pathway.

1. acyl carrier protein synthase, EC 2.7.8.7
   Apoprotein + CoA -> Acyl carrier protein + H+ + Adenosine 3',5'-bisphosphate  (cytosol)
   Genes: PP_1183

2. 4 amino 4 deoxychorismate synthase, EC 2.6.1.85
   Chorismate + L-Glutamine -> 4-amino-4-deoxychorismate + L-Glutamate  (cytosol)
   Genes: PP_2329 or 12633_01870

3. 4 aminobenzoate synthase, EC 4.1.3.38
   4-amino-4-deoxychorismate -> 4-Aminobenzoate + H+ + Pyruvate  (cytosol)
   Genes: PP_1917

4. 1 deoxy D xylulose 5 phosphate synthase, EC 2.2.1.7
   Glyceraldehyde 3-phosphate + H+ + Pyruvate -> CO2 + 1-deoxy-D-xylulose 5-phosphate  (cytosol)
   Genes: PP_0527

5. 1 deoxy D xylulose reductoisomerase, EC 1.1.1.267
   1-deoxy-D-xylulose 5-phosphate + H+ + NADPH -> 2-C-methyl-D-erythritol 4-phosphate + NADP+  (cytosol)
   Genes: PP_1597

6. 2 C methyl D erythritol 4 phosphate cytidylyltransferase, EC 2.7.7.60
   2-C-methyl-D-erythritol 4-phosphate + CTP + H+ -> 4-(cytidine 5'-diphospho)-2-C-methyl-D-erythritol + Diphosphate  (cytosol)
   Genes: PP_1614

7. 4 cytidine 5 diphospho 2 C methyl D erythritol kinase, EC 2.7.1.148
   4-(cytidine 5'-diphospho)-2-C-methyl-D-erythritol + ATP -> 2-phospho-4-(cytidine 5'-diphospho)-2-C-methyl-D-erythritol + ADP + H+  (cytosol)
   Genes: PP_0723

8. 2 C methyl D erythritol 2 4 cyclodiphosphate synthase, EC 4.6.1.12
   2-phospho-4-(cytidine 5'-diphospho)-2-C-methyl-D-erythritol -> 2-C-methyl-D-erythritol 2,4-cyclodiphosphate + CMP  (cytosol)
   Genes: PP_1618 or 12633_01188

9. 2C methyl D erythritol 2 4 cyclodiphosphate dehydratase
   2-C-methyl-D-erythritol 2,4-cyclodiphosphate + 2 Flavodoxin reduced + H+ -> 2 Flavodoxin semi oxidized + 1-hydroxy-2-methyl-2-(E)-butenyl 4-diphosphate + H2O  (cytosol)
   Genes: PP_1625 and PP_0853

10. 1 hydroxy 2 methyl 2 E butenyl 4 diphosphate reductase dmpp, EC 1.17.1.2
   1-hydroxy-2-methyl-2-(E)-butenyl 4-diphosphate + H+ + NADH -> Dimethylallyl diphosphate + H2O + NAD+  (cytosol)
   Genes: PP_0606

11. dimethylallyltranstransferase, EC 2.5.1.1
   Dimethylallyl diphosphate + Isopentenyl diphosphate -> Geranyl diphosphate + Diphosphate  (cytosol)
   Genes: PP_0528

12. geranyltranstransferase, EC 2.5.1.10
   Geranyl diphosphate + Isopentenyl diphosphate -> Farnesyl diphosphate + Diphosphate  (cytosol)
   Genes: PP_0528

13. Heme O synthase, EC 2.5.1.-
   Farnesyl diphosphate + H2O + Protoheme -> Heme O + Diphosphate  (cytosol)
   Genes: PP_0816 or PP_0110

14. Octaprenyl pyrophosphate synthase, EC 2.5.1.90
   Farnesyl diphosphate + 5 Isopentenyl diphosphate -> All-trans-Octaprenyl diphosphate + 5 Diphosphate  (cytosol)
   Genes: PP_0687 or 12633_00749

15. Hydroxybenzoate octaprenyltransferase, EC 2.5.1.39
   4-Hydroxybenzoate + All-trans-Octaprenyl diphosphate -> 3-Octaprenyl-4-hydroxybenzoate + Diphosphate  (cytosol)
   Genes: PP_5318

16. Octaprenyl hydroxybenzoate decarboxylase, EC 4.1.1.98
   3-Octaprenyl-4-hydroxybenzoate + H+ -> 2-Octaprenylphenol + CO2  (cytosol)
   Genes: PP_5213 or PP_0548

17. 2 Octaprenylphenol hydroxylase
   2-Octaprenylphenol + 0.5 O2 -> 2-Octaprenyl-6-hydroxyphenol  (cytosol)
   Genes: PP_5013

18. 2 octaprenyl 6 hydroxyphenol methylase, EC 2.1.1.222
   2-Octaprenyl-6-hydroxyphenol + S-Adenosyl-L-methionine -> 2-Octaprenyl-6-methoxyphenol + S-Adenosyl-L-homocysteine + H+  (cytosol)
   Genes: PP_1765

19. 2 octaprenyl 6 methoxyphenol hydroxylase
   2-Octaprenyl-6-methoxyphenol + 0.5 O2 -> 2-Octaprenyl-6-methoxy-1,4-benzoquinol  (cytosol)
   Genes: PP_5199 or 12633_05324

20. 2 Octaprenyl 6 methoxy benzoquinol methylase, EC 2.1.1.201
   2-Octaprenyl-6-methoxy-1,4-benzoquinol + S-Adenosyl-L-methionine -> 2-Octaprenyl-3-methyl-6-methoxy- 1,4-benzoquinol + S-Adenosyl-L-homocysteine + H+  (cytosol)
   Genes: PP_5011

21. 2 Octaprenyl 3 methyl 6 methoxy 1 4 benzoquinol hydroxylase
   2-Octaprenyl-3-methyl-6-methoxy- 1,4-benzoquinol + 0.5 O2 -> 2-Octaprenyl-3-methyl-5-hydroxy-6-methoxy-1,4-benzoquinol  (cytosol)
   Genes: PP_0427 or PP_5197

22. 3 Dimethylubiquinonol 3 methyltransferase, EC 2.1.1.64
   2-Octaprenyl-3-methyl-5-hydroxy-6-methoxy-1,4-benzoquinol + S-Adenosyl-L-methionine -> S-Adenosyl-L-homocysteine + H+ + Ubiquinol-8  (cytosol)
   Genes: PP_1765

23. Undecaprenyl diphosphate synthase, EC 2.5.1, 2.5.1.31, 2.5.1.
   Farnesyl diphosphate + 8 Isopentenyl diphosphate -> 8 Diphosphate + Undecaprenyl diphosphate  (cytosol)
   Genes: PP_1595 or 12633_01166

24. isopentenyl diphosphate D isomerase, EC 5.3.3.2
   Isopentenyl diphosphate <-> Dimethylallyl diphosphate  (cytosol)
   Genes: PP_0565

25. 1 hydroxy 2 methyl 2 E butenyl 4 diphosphate reductase ipdp, EC 1.17.1.2
   1-hydroxy-2-methyl-2-(E)-butenyl 4-diphosphate + H+ + NADH -> H2O + Isopentenyl diphosphate + NAD+  (cytosol)
   Genes: PP_0606

26. Pyridoxine 5 phosphate synthase
   1-deoxy-D-xylulose 5-phosphate + NAD+ + O-Phospho-4-hydroxy-L-threonine -> CO2 + 2 H2O + H+ + NADH + Pyridoxine 5'-phosphate + Phosphate  (cytosol)
   Genes: PP_0402 and PP_1436

27. pyridoxine 5 phosphate oxidase, EC 1.4.3.5
   O2 + Pyridoxine 5'-phosphate -> Hydrogen peroxide + Pyridoxal 5'-phosphate  (cytosol)
   Genes: PP_1129

28. thiazole phosphate synthesis
   ATP + L-Cysteine + 1-deoxy-D-xylulose 5-phosphate + L-Tyrosine -> 4-Hydroxy-benzyl alcohol + 4-Methyl-5-(2-phosphoethyl)-thiazole + L-Alanine + AMP + CO2 + H2O + H+ + Diphosphate  (cytosol)
   Genes: (PP_0842 or PP_2435) and PP_5104 and PP_5045 and PP_5105

29. thiamine phosphate diphosphorylase, EC 2.5.1.3
   2-Methyl-4-amino-5-hydroxymethylpyrimidine diphosphate + 4-Methyl-5-(2-phosphoethyl)-thiazole + H+ -> Diphosphate + Thiamin monophosphate  (cytosol)
   Genes: PP_4783

30. thiamine phosphate kinase, EC 2.7.4.16
   ATP + Thiamin monophosphate -> ADP + Thiamine diphosphate  (cytosol)
   Genes: PP_0519

31. thiamin pyrophosphatase, EC 3.6.1.15
   H2O + Thiamine diphosphate -> H+ + Phosphate + Thiamin monophosphate  (cytosol)
   Genes: PP_5100

32. 8 amino 7 oxononanoate synthase, EC 2.3.1.47
   L-Alanine + Pimeloyl-[acyl-carrier protein] -> 8-Amino-7-oxononanoate + Acyl carrier protein + CO2  (cytosol)
   Genes: PP_0363

33. adenosylmethionine 8 amino 7 oxononanoate transaminase, EC 2.6.1.62
   8-Amino-7-oxononanoate + S-Adenosyl-L-methionine <-> S-Adenosyl-4-methylthio-2-oxobutanoate + 7,8-Diaminononanoate  (cytosol)
   Genes: PP_4984 or 12633_05106

34. dethiobiotin synthase, EC 6.3.3.3
   ATP + CO2 + 7,8-Diaminononanoate -> ADP + Dethiobiotin + 3 H+ + Phosphate  (cytosol)
   Genes: PP_0366

35. Biotin synthase, EC 2.8.1.6
   [2Fe-2S] iron-sulfur cluster + S-Adenosyl-L-methionine + Dethiobiotin -> [2Fe-1S] desulfurated iron-sulfur cluster + Biotin + 5'-Deoxyadenosine + H+ + L-Methionine  (cytosol)
   Genes: PP_0362

36. ISC 2Fe 2S regeneration
   [2Fe-1S] desulfurated iron-sulfur cluster + IscS with bound sulfur + IscU scaffold protein -> 4 H+ + IscS sulfur acceptor protein + IscU with bound [2Fe-2S] cluster  (cytosol)
   Genes: (PP_0842 or PP_2435) and PP_0843

37. ISC Cysteine desulfuration
   L-Cysteine + IscS sulfur acceptor protein -> L-Alanine + IscS with bound sulfur  (cytosol)
   Genes: PP_0842 or PP_2435

38. MoaD sulfuration nadh assumed
   IscS with bound sulfur + MoaD Protein with bound AMP + NADH -> AMP + IscS sulfur acceptor protein + MoaD Protein with thiocarboxylate + NAD+  (cytosol)
   Genes: (PP_0842 or PP_2435) and PP_1293

39. molybdopterin synthase
   Cyclic pyranopterin monophosphate + Copper + 2 MoaD Protein with thiocarboxylate -> 5 H+ + 2 MoaD Protein with carboxylate + Molybdopterin  (cytosol)
   Genes: PP_1293 and PP_1294

40. molybdopterin synthase sulfurylase
   ATP + H+ + MoaD Protein with carboxylate -> MoaD Protein with bound AMP + Diphosphate  (cytosol)
   Genes: PP_0735

41. molybdopterin adenylyltransferase, EC 2.7.7.75
   ATP + H+ + Molybdopterin -> Adenylated molybdopterin + Diphosphate  (cytosol)
   Genes: PP_2122 or PP_4600

42. bis molybdenum cofactor synthase
   Molybdenum cofactor + Adenylated molybdopterin -> AMP + Bis-molybdenum cofactor + Copper  (cytosol)
   Genes: PP_2123

43. bis molybdopterin guanine dinucleotide synthase single GDP
   Bis-molybdenum cofactor + GTP + H+ -> Bis-molybdopterin mono-guanine dinucleotide + Diphosphate  (cytosol)
   Genes: PP_3457

44. bis molybdopterin guanine dinucleotide synthase
   Bis-molybdopterin mono-guanine dinucleotide + GTP + H+ -> Bis-molybdopterin guanine dinucleotide + Diphosphate  (cytosol)
   Genes: PP_3457

45. tungsten bispterin cofactor synthase
   Adenylated molybdopterin + Tungsten binding cofactor -> AMP + Tungsten bispterin cofactor + Copper  (cytosol)
   Genes: PP_2123

46. tungsten bispterin guanine dinucleotide synthase single GDP
   Tungsten bispterin cofactor + GTP + H+ -> Tungsten bispterin cofactor mono-guanine dinucleotide + Diphosphate  (cytosol)
   Genes: PP_3457

47. tungsten bispterin guanine dinucleotide synthase
   Tungsten bispterin cofactor mono-guanine dinucleotide + GTP + H+ -> Tungsten bispterin cofactor guanine dinucleotide + Diphosphate  (cytosol)
   Genes: PP_3457

48. molybdenum cofactor synthase
   2 H+ + Molybdate + Adenylated molybdopterin -> AMP + Copper + H2O + Molybdenum cofactor  (cytosol)
   Genes: PP_2123

49. molybdopterin guanine dinucleotide synthase
   GTP + H+ + Molybdenum cofactor -> Molybdopterin guanine dinucleotide + Diphosphate  (cytosol)
   Genes: PP_3457

50. tungsten pterin cofactor synthase
   2 H+ + Adenylated molybdopterin + Tungstate -> AMP + Copper + H2O + Tungsten binding cofactor  (cytosol)
   Genes: PP_2123

51. ISC 2Fe 2S Transfer
   4 H+ + IscU with bound [2Fe-2S] cluster -> [2Fe-2S] iron-sulfur cluster + IscU scaffold protein  (cytosol)
   Genes: PP_0844 and PP_0843

52. 5 deoxyadenosine nuclosidase
   5'-Deoxyadenosine + H2O -> 5'-deoxyribose + Adenine  (cytosol)

53. dihydrofolate synthase, EC 6.3.2.12
   ATP + Dihydropteroate + L-Glutamate -> ADP + 7,8-Dihydrofolate + H+ + Phosphate  (cytosol)
   Genes: PP_1997

54. dihydrofolate reductase, EC 1.5.1.3
   7,8-Dihydrofolate + H+ + NADPH <-> NADP+ + 5,6,7,8-Tetrahydrofolate  (cytosol)
   Genes: PP_5132 or 12633_05249

55. Glutamyl tRNA synthetase, EC 6.1.1.17
   ATP + L-Glutamate + TRNA (Glu) -> AMP + L-Glutamyl-tRNA(Glu) + Diphosphate  (cytosol)
   Genes: PP_1977

56. glutamyl tRNA reductase, EC 1.2.1.70
   L-Glutamyl-tRNA(Glu) + H+ + NADPH -> L-Glutamate 1-semialdehyde + NADP+ + TRNA (Glu)  (cytosol)
   Genes: PP_0732

57. glutamate 1 semialdehyde aminotransferase, EC 5.4.3.8
   L-Glutamate 1-semialdehyde <-> 5-Amino-4-oxopentanoate  (cytosol)
   Genes: PP_4784 or 12633_04904

58. porphobilinogen synthase, EC 4.2.1.24
   2 5-Amino-4-oxopentanoate -> 2 H2O + H+ + Porphobilinogen  (cytosol)
   Genes: hemBB [PP_3322] or hemB [PP_2913]

59. hydroxymethylbilane synthase, EC 4.3.1.8
   H2O + 4 Porphobilinogen -> Hydroxymethylbilane + 4 Ammonium  (cytosol)
   Genes: PP_0186

60. uroporphyrinogen III synthase, EC 4.2.1.75
   Hydroxymethylbilane -> H2O + Uroporphyrinogen III  (cytosol)
   Genes: PP_0187 or 12633_00187

61. uroporphyrinogen methyltransferase, EC 2.1.1.107
   2 S-Adenosyl-L-methionine + Uroporphyrinogen III -> 2 S-Adenosyl-L-homocysteine + Dihydrosirohydrochlorin + H+  (cytosol)
   Genes: PP_3999 or 12633_00188

62. sirohydrochlorin dehydrogenase NAD, EC 1.3.1.76
   Dihydrosirohydrochlorin + NAD+ -> H+ + NADH + Sirohydrochlorin  (cytosol)
   Genes: PP_3999

63. sirohydrochlorin ferrochelatase, EC 4.99.1.4
   Fe2+ + Sirohydrochlorin -> 3 H+ + Siroheme  (cytosol)
   Genes: PP_3999

64. uroporphyrinogen decarboxylase uroporphyrinogen III, EC 4.1.1.37
   4 H+ + Uroporphyrinogen III -> 4 CO2 + Coproporphyrinogen III  (cytosol)
   Genes: PP_5074

65. coproporphyrinogen oxidase O2 required, EC 1.3.3.3
   Coproporphyrinogen III + 2 H+ + O2 -> 2 CO2 + 2 H2O + Protoporphyrinogen IX  (cytosol)
   Genes: PP_0073

66. protoporphyrinogen oxidase aerobic, EC 1.3.3.4
   1.5 O2 + Protoporphyrinogen IX -> 3 H2O + Protoporphyrin  (cytosol)
   Genes: PP_0189

67. Ferrochelatase, EC 4.99.1.1
   Fe2+ + Protoporphyrin -> 2 H+ + Protoheme  (cytosol)
   Genes: PP_0744

68. O Phospho 4 hydroxy L threonine2 oxoglutarate aminotransferase, EC 2.6.1.52
   L-Glutamate + 2-Oxo-3-hydroxy-4-phosphobutanoate <-> 2-Oxoglutarate + O-Phospho-4-hydroxy-L-threonine  (cytosol)
   Genes: PP_1768

69. gamma glutamylcysteine synthetase, EC 6.3.2.2
   ATP + L-Cysteine + L-Glutamate -> ADP + Gamma-L-Glutamyl-L-cysteine + H+ + Phosphate  (cytosol)
   Genes: gshA [PP_0243]

70. glutathione synthetase, EC 6.3.2.3
   ATP + Gamma-L-Glutamyl-L-cysteine + Glycine -> ADP + Reduced glutathione + H+ + Phosphate  (cytosol)
   Genes: PP_4993

71. formaldehyde glutathione ligase spontaneous, EC 4.4.1.22
   Formaldehyde + Reduced glutathione <-> Hydroxymethylglutathione  (cytosol)
   Genes: PP_s0001

72. formaldehyde dehydrogenase, EC 1.1.1, 1.1.1.284
   Hydroxymethylglutathione + NAD+ <-> S-Formylglutathione + H+ + NADH  (cytosol)
   Genes: frmA [PP_1616]

73. S Formylglutathione hydralase, EC 3.1.2.12
   S-Formylglutathione + H2O -> Formate + Reduced glutathione + H+  (cytosol)
   Genes: 12633_01187

74. glutathione oxidoreductase, EC 1.8.1.7
   Oxidized glutathione + H+ + NADPH <-> 2 Reduced glutathione + NADP+  (cytosol)
   Genes: PP_3819

75. adenosylcobyric acid synthase glutamine hydrolysing, EC 6.3.5.10
   Adenosyl cobyrinate diamide + 4 ATP + 4 L-Glutamine + 4 H2O -> Adenosyl-cobyric acid + 4 ADP + 4 L-Glutamate + 4 H+ + 4 Phosphate  (cytosol)
   Genes: PP_1677

76. 4 amino 2 methyl 5 phosphomethylpyrimidine synthetase
   5-amino-1-(5-phospho-D-ribosyl)imidazole + H2O + NAD+ -> 4-Amino-2-methyl-5-phosphomethylpyrimidine + 2 Formate + 3 H+ + NADH  (cytosol)
   Genes: PP_4922

77. phosphomethylpyrimidine kinase, EC 2.7.4.7
   4-Amino-2-methyl-5-phosphomethylpyrimidine + ATP -> 2-Methyl-4-amino-5-hydroxymethylpyrimidine diphosphate + ADP  (cytosol)
   Genes: PP_4782

78. L aspartate oxidase
   L-Aspartate + Ubiquinone-8 -> H+ + Iminoaspartate + Ubiquinol-8  (cytosol)
   Genes: PP_1426

79. quinolinate synthase, EC 2.5.1.72
   Dihydroxyacetone phosphate + Iminoaspartate -> 2 H2O + Phosphate + Quinolinate  (cytosol)
   Genes: PP_1231

80. nicotinate nucleotide diphosphorylase carboxylating, EC 2.4.2.19
   2 H+ + 5-Phospho-alpha-D-ribose 1-diphosphate + Quinolinate -> CO2 + Nicotinate D-ribonucleotide + Diphosphate  (cytosol)
   Genes: PP_0787

81. Nicotinate nucleotide dimethylbenzimidazole phosphoribosyltransferase, EC 2.4.2.21
   5,6-Dimethylbenzimidazole + Nicotinate D-ribonucleotide -> N1-(5-Phospho-alpha-D-ribosyl)-5,6-dimethylbenzimidazole + H+ + Nicotinate  (cytosol)
   Genes: PP_1679

82. alpha ribazole 5 phosphate phosphatase, EC 3.1.3.73
   N1-(5-Phospho-alpha-D-ribosyl)-5,6-dimethylbenzimidazole + H2O -> Phosphate + N1-(alpha-D-ribosyl)-5,6-dimethylbenzimidazole  (cytosol)
   Genes: PP_1680

83. Adenosylcobalamin 5 phosphate synthase, EC 2.7.8.26
   Adenosine-GDP-cobinamide + N1-(alpha-D-ribosyl)-5,6-dimethylbenzimidazole -> Adenosylcobalamin + GMP + H+  (cytosol)
   Genes: PP_1681

84. cob I alamin adenosyltransferase, EC 2.5.1.17
   ATP + Cob(I)alamin + H+ <-> Adenosylcobalamin + Inorganic triphosphate  (cytosol)
   Genes: PP_1672

85. Cobinamide adenyltransferase, EC 2.5.1.17
   ATP + Cobinamide + H+ <-> Adenosyl cobinamide + Inorganic triphosphate  (cytosol)
   Genes: PP_1672

86. Adenosyl cobinamide kinase, EC 2.7.1.156
   Adenosyl cobinamide + ATP -> Adenosyl cobinamide phosphate + ADP + H+  (cytosol)
   Genes: PP_1678 or 12633_01245

87. Adenosyl cobinamide phosphate guanyltransferase, EC 2.7.7.62
   Adenosyl cobinamide phosphate + GTP + H+ -> Adenosine-GDP-cobinamide + Diphosphate  (cytosol)
   Genes: PP_1678

88. nicotinic acid mononucleotide pyrophosphorylase, EC 2.4.2.11
   ATP + H2O + Nicotinate + 5-Phospho-alpha-D-ribose 1-diphosphate -> ADP + Nicotinate D-ribonucleotide + Phosphate + Diphosphate  (cytosol)
   Genes: PP_4868

89. L aspartate oxidase, EC 1.5.99
   L-Aspartate + Fumarate -> H+ + Iminoaspartate + Succinate  (cytosol)
   Genes: PP_1426

90. L aspartate oxidase, EC 1.4.3.16
   L-Aspartate + O2 -> Hydrogen peroxide + H+ + Iminoaspartate  (cytosol)
   Genes: PP_1426

91. Chorismate pyruvate lyase, EC 4.1.3.40
   Chorismate -> 4-Hydroxybenzoate + Pyruvate  (cytosol)
   Genes: 12633_05430

92. cyclic pyranopterin monophosphate synthase, EC 4.1.99.18
   GTP + H2O -> Cyclic pyranopterin monophosphate + Diphosphate  (cytosol)
   Genes: PP_4597 and PP_1292

93. 3 4 Dihydroxy 2 butanone 4 phosphate synthase, EC 4.1.99.12
   D-Ribulose 5-phosphate -> 3,4-dihydroxy-2-butanone 4-phosphate + Formate + H+  (cytosol)
   Genes: PP_3813 or PP_0516 or 12633_00575

94. riboflavin synthase, EC 2.5.1.9
   4-(1-D-Ribitylamino)-5-aminouracil + 3,4-dihydroxy-2-butanone 4-phosphate -> 6,7-Dimethyl-8-(1-D-ribityl)lumazine + 2 H2O + Phosphate  (cytosol)
   Genes: ribE [PP_0515] or ribC [PP_2916]

95. riboflavin synthase, EC 2.5.1.9
   2 6,7-Dimethyl-8-(1-D-ribityl)lumazine -> 4-(1-D-Ribitylamino)-5-aminouracil + Riboflavin  (cytosol)
   Genes: PP_0517

96. riboflavin kinase, EC 2.7.1.26
   ATP + Riboflavin -> ADP + FMN + H+  (cytosol)
   Genes: PP_0602 or 12633_00686

97. FMN adenylyltransferase, EC 2.7.7.2
   ATP + FMN + H+ -> FAD + Diphosphate  (cytosol)
   Genes: PP_0602

98. FMN reductase, EC 1.5.1.-, 1.5.1.36, 1.5.1.39
   FMN + H+ + NADH -> Reduced FMN + NAD+  (cytosol)
   Genes: PP_4646

99. FMN reductase, EC 1.5.1.-, 1.5.1.38, 1.5.1.39
   FMN + H+ + NADPH -> Reduced FMN + NADP+  (cytosol)
   Genes: PP_1638 or PP_4646 or 12633_00257

100. Flavin reductase (NAD), EC 1.5.1.36, 1.5.1.41
   H+ + NADH + Riboflavin -> NAD+ + Reduced riboflavin  (cytosol)
   Genes: 31800_02112 or 31800_02265 or 12633_03174 or 12633_03179

101. Erythrose 4 phosphate dehydrogenase, EC 1.2.1.72
   D-Erythrose 4-phosphate + H2O + NAD+ <-> 4-Phospho-D-erythronate + 2 H+ + NADH  (cytosol)
   Genes: PP_4964 or 12633_05083

102. Erythronate 4 phosphate 4per dehydrogenase, EC 1.1.1.290
   4-Phospho-D-erythronate + NAD+ <-> H+ + NADH + 2-Oxo-3-hydroxy-4-phosphobutanoate  (cytosol)
   Genes: PP_2117 or 12633_01622

103. GDP diphosphokinase, EC 2.7.6.5
   ATP + GDP -> AMP + H+ + Guanosine 3',5'-bis(diphosphate)  (cytosol)
   Genes: PP_5302

104. guanosine 3 5 bis diphosphate 3 diphosphatase, EC 3.1.7.2
   H2O + Guanosine 3',5'-bis(diphosphate) -> GDP + Diphosphate  (cytosol)
   Genes: PP_5302

105. glutathione hydralase periplasmic, EC 3.4.19, 3.4.19.13
   Reduced glutathione + H2O -> Cys Gly + L-Glutamate  (compartment p)
   Genes: PP_3535 or PP_4659

106. GTP cyclohydrolase I, EC 3.5.4.16
   GTP + H2O -> 2-Amino-4-hydroxy-6-(erythro-1,2,3-trihydroxypropyl)dihydropteridine triphosphate + Formate + H+  (cytosol)
   Genes: PP_1823 or 12633_05479

107. 6 carboxy 5 6 7 8 tetrahydropterin synthase, EC 4.1.2.50
   2-Amino-4-hydroxy-6-(erythro-1,2,3-trihydroxypropyl)dihydropteridine triphosphate + H2O -> Acetaldehyde + 6-carboxy-5,6,7,8-tetrahydropterin + H+ + Inorganic triphosphate  (cytosol)
   Genes: PP_2341

108. 7 deaza 7 carboxyguanine synthase, EC 4.3.99.3
   6-carboxy-5,6,7,8-tetrahydropterin + H+ -> 7-deaza-7-carboxyguanine + Ammonium  (cytosol)
   Genes: 12633_04200

109. 7 cyano 7 carbaguanine synthase, EC 6.3.4.20
   ATP + 7-deaza-7-carboxyguanine + Ammonium -> ADP + H2O + H+ + Phosphate + 7-cyano-7-carbaguanine  (cytosol)
   Genes: 12633_04199

110. 7 cyano 7 deazaguanine reductase, EC 1.7.1.13
   3 H+ + 2 NADPH + 7-cyano-7-carbaguanine -> 2 NADP+ + 7-aminomethyl-7-deazaguanine  (cytosol)
   Genes: PP_2160

111. Dihydroneopterin triphosphate pyrophosphatase, EC 3.6.1.67
   2-Amino-4-hydroxy-6-(erythro-1,2,3-trihydroxypropyl)dihydropteridine triphosphate + H2O -> Dihydroneopterin monophosphate + H+ + Diphosphate  (cytosol)

112. Dihydroneopterin monophosphate dephosphorylase, EC 3.6.1, 3.6.1.-
   Dihydroneopterin monophosphate + H2O -> Dihydroneopterin + Phosphate  (cytosol)

113. Dihydroneopterin epimerase
   Dihydroneopterin <-> Dihydromonapterin  (cytosol)
   Genes: PP_0392

114. Dihydromonapterin reductase
   Dihydromonapterin + H+ + NADPH -> NADP+ + Tetrahydromonapterin  (cytosol)
   Genes: 12633_04647

115. Dihydroneopterin triphosphate 2'-epimerase, EC 5.1.99.
   2-Amino-4-hydroxy-6-(erythro-1,2,3-trihydroxypropyl)dihydropteridine triphosphate -> Dihydromonapterin-triphosphate  (cytosol)
   Genes: 31800_01082

116. GTP cyclohydrolase II 25drapp, EC 3.5.4.25
   GTP + 3 H2O -> 2,5-Diamino-6-(ribosylamino)-4-(3H)-pyrimidinone 5'-phosphate + Formate + 2 H+ + Diphosphate  (cytosol)
   Genes: PP_0522 or PP_0516 or PP_3813

117. diaminohydroxyphosphoribosylaminopryrimidine deaminase 25drapp, EC 3.5.4.26
   2,5-Diamino-6-(ribosylamino)-4-(3H)-pyrimidinone 5'-phosphate + H2O + H+ -> 5-Amino-6-(5'-phosphoribosylamino)uracil + Ammonium  (cytosol)
   Genes: PP_0514

118. 5 amino 6 5 phosphoribosylamino uracil reductase, EC 1.1.1.193
   5-Amino-6-(5'-phosphoribosylamino)uracil + H+ + NADPH -> 5-Amino-6-(5'-phosphoribitylamino)uracil + NADP+  (cytosol)
   Genes: PP_0514

119. pyrimidine phosphatase, EC 3.1.3.-, 3.1.3.104
   5-Amino-6-(5'-phosphoribitylamino)uracil + H2O -> 4-(1-D-Ribitylamino)-5-aminouracil + Phosphate  (cytosol)

120. GTP diphosphokinase, EC 2.7.6.5
   ATP + GTP -> AMP + Guanosine 3'-diphosphate 5'-triphosphate + H+  (cytosol)
   Genes: 12633_01225 or 12633_03480

121. guanosine 3 diphosphate 5 triphosphate 3 diphosphatase, EC 3.1.7.2
   Guanosine 3'-diphosphate 5'-triphosphate + H2O -> GTP + Diphosphate  (cytosol)
   Genes: PP_5302

122. guanosine 5 triphosphate 3 diphosphate diphosphatase, EC 3.6.1.40
   Guanosine 3'-diphosphate 5'-triphosphate + H2O -> H+ + Phosphate + Guanosine 3',5'-bis(diphosphate)  (cytosol)
   Genes: PP_5216

123. hydroxymethylpyrimidine kinase ATP, EC 2.7.1.49
   4-Amino-5-hydroxymethyl-2-methylpyrimidine + ATP -> 4-Amino-2-methyl-5-phosphomethylpyrimidine + ADP + H+  (cytosol)
   Genes: PP_4782 or 12633_04902

124. ISC 4Fe 4S Transfer
   4 H+ + IscU with bound [4Fe-4S] cluster -> [4Fe-4S] iron-sulfur cluster + IscU scaffold protein  (cytosol)
   Genes: PP_0844 and PP_0843

125. Lipoate synthase
   [4Fe-4S] iron-sulfur cluster + 2 S-Adenosyl-L-methionine + H+ + NAD+ + Octanoate (protein bound) -> [2Fe-2S] iron-sulfur cluster + 2 5'-Deoxyadenosine + 2 Fe2+ + Lipoate (protein bound) + 2 L-Methionine + NADH  (cytosol)
   Genes: PP_4800

126. Lipoyl octanoyl transferase
   H+ + Octanoyl-ACP (n-C8:0ACP) -> Acyl carrier protein + Octanoate (protein bound)  (cytosol)
   Genes: PP_4801

127. Malonyl CoA methyltransferase
   S-Adenosyl-L-methionine + Malonyl CoA -> S-Adenosyl-L-homocysteine + Malonyl-CoA methyl ester  (cytosol)
   Genes: PP_0365

128. 3 Oxo glutaryl ACP methyl ester synthase
   H+ + Malonyl-[acyl-carrier protein] + Malonyl-CoA methyl ester -> CO2 + CoA + 3-Oxo-glutaryl-[acyl-carrier protein] methyl ester  (cytosol)
   Genes: PP_4379 or PP_4545

129. 3 Oxo glutaryl ACP methyl ester reductase, EC 1.1.1.100
   H+ + NADPH + 3-Oxo-glutaryl-[acyl-carrier protein] methyl ester -> 3-Hydroxyglutaryl-[acyl-carrier protein] methyl ester + NADP+  (cytosol)
   Genes: PP_1914

130. 3 Oxo glutaryl ACP methyl ester dehydratase, EC 4.2.1.59
   3-Hydroxyglutaryl-[acyl-carrier protein] methyl ester -> Enoylglutaryl-[acyl-carrier protein] methyl ester + H2O  (cytosol)
   Genes: PP_1602

131. Enoylglutaryl ACP methyl ester reductase, EC 1.3.1.10
   Enoylglutaryl-[acyl-carrier protein] methyl ester + H+ + NADPH -> Glutaryl-[acyl-carrier protein] methyl ester + NADP+  (cytosol)

132. 3 Oxo pimeloyl ACP methyl ester synthase, EC 2.3.1.41
   Glutaryl-[acyl-carrier protein] methyl ester + H+ + Malonyl-[acyl-carrier protein] -> Acyl carrier protein + CO2 + 3-Oxo-pimeloyl-[acyl-carrier protein] methyl ester  (cytosol)
   Genes: PP_4175

133. 3 Oxo pimeloyl ACP methyl ester reductase, EC 1.1.1.100
   H+ + NADPH + 3-Oxo-pimeloyl-[acyl-carrier protein] methyl ester -> 3-Hydroxypimeloyl-[acyl-carrier protein] methyl ester + NADP+  (cytosol)
   Genes: PP_1914

134. 3 Oxo pimeloyl ACP methyl ester dehydratase, EC 4.2.1.59
   3-Hydroxypimeloyl-[acyl-carrier protein] methyl ester -> Enoylpimeloyl-[acyl-carrier protein] methyl ester + H2O  (cytosol)
   Genes: PP_1602

135. Enoylpimeloyl ACP methyl ester reductase, EC 1.3.1.10
   Enoylpimeloyl-[acyl-carrier protein] methyl ester + H+ + NADPH -> NADP+ + Pimeloyl-[acyl-carrier protein] methyl ester  (cytosol)

136. Pimeloyl ACP methyl ester esterase, EC 3.1.1.85
   H2O + Pimeloyl-[acyl-carrier protein] methyl ester -> Methanol + Pimeloyl-[acyl-carrier protein]  (cytosol)
   Genes: PP_0364

137. 3 methyl 2 oxobutanoate hydroxymethyltransferase, EC 2.1.2.11
   3-Methyl-2-oxobutanoate + H2O + 5,10-Methylenetetrahydrofolate -> 2-Dehydropantoate + 5,6,7,8-Tetrahydrofolate  (cytosol)
   Genes: PP_4699 or 31800_00967 or 12633_04730

138. 2 dehydropantoate 2 reductase, EC 1.1.1.169
   2-Dehydropantoate + H+ + NADPH -> NADP+ + (R)-Pantoate  (cytosol)
   Genes: PP_2998 or PP_2325 or 12633_04512

139. pantothenate synthase, EC 6.3.2.1
   Beta-Alanine + ATP + (R)-Pantoate -> AMP + H+ + (R)-Pantothenate + Diphosphate  (cytosol)
   Genes: PP_4700

140. pantothenate kinase, EC 2.7.1.33
   ATP + (R)-Pantothenate -> D-4'-Phosphopantothenate + ADP + H+  (cytosol)
   Genes: PP_0438 or 12633_00475

141. phosphopantothenate cysteine ligase, EC 6.3.2.5
   D-4'-Phosphopantothenate + CTP + L-Cysteine -> N-((R)-4-Phosphopantothenoyl)-L-cysteine + CMP + H+ + Diphosphate  (cytosol)
   Genes: PP_5285

142. phosphopantothenoylcysteine decarboxylase, EC 4.1.1.36
   N-((R)-4-Phosphopantothenoyl)-L-cysteine + H+ -> CO2 + Pantetheine 4'-phosphate  (cytosol)
   Genes: PP_5285

143. pantetheine phosphate adenylyltransferase, EC 2.7.7.3
   ATP + H+ + Pantetheine 4'-phosphate -> Dephospho-CoA + Diphosphate  (cytosol)
   Genes: PP_5123 or 12633_05241

144. dephospho CoA kinase, EC 2.7.1.24
   ATP + Dephospho-CoA -> ADP + CoA + H+  (cytosol)
   Genes: PP_0631

145. NAD diphosphatase, EC 3.6.1.22
   H2O + NAD+ -> AMP + 2 H+ + NMN  (cytosol)
   Genes: 12633_01079 or 12633_03627

146. nicotinamide nucleotide adenylyltransferase, EC 2.7.7.1
   ATP + H+ + NMN -> NAD+ + Diphosphate  (cytosol)
   Genes: PP_4810

147. nicotinamide nucleotide amidase, EC 3.5.1.42
   H2O + NMN -> Ammonium + Nicotinate D-ribonucleotide  (cytosol)
   Genes: 12633_01198

148. NMN nucleosidase, EC 3.2.2.14
   H2O + NMN -> H+ + Nicotinamide + Alpha-D-Ribose 5-phosphate  (cytosol)
   Genes: Nuh [PP_2460]

149. NAD kinase, EC 2.7.1.23
   ATP + NAD+ -> ADP + H+ + NADP+  (cytosol)
   Genes: PP_2012 or 12633_01534

150. NAD nucleosidase, EC 3.2.2.5
   H2O + NAD+ -> ADPribose + H+ + Nicotinamide  (cytosol)

151. NAD synthase nh3, EC 6.3.1.5
   ATP + Deamino-NAD+ + Ammonium -> AMP + H+ + NAD+ + Diphosphate  (cytosol)
   Genes: PP_4869 or 12633_04990

152. pyridoxamine 5 phosphate oxidase, EC 1.4.3.5
   H2O + O2 + Pyridoxamine 5'-phosphate -> Hydrogen peroxide + Ammonium + Pyridoxal 5'-phosphate  (cytosol)
   Genes: PP_1129

153. pyridoxal kinase, EC 2.7.1.35
   ATP + Pyridoxal -> ADP + H+ + Pyridoxal 5'-phosphate  (cytosol)
   Genes: 12633_05473

154. SUF Cysteine desulfuration
   L-Cysteine + SufSE sulfur acceptor complex -> L-Alanine + SufSE with bound sulfur  (cytosol)
   Genes: PP_1529 and PP_1528

155. Cobalt precorrin 5a deacetylation, EC 3.7.1.12
   Cobalt-precorrin-5a + H2O -> Acetaldehyde + Cobalt-precorrin-5b + H+  (cytosol)
   Genes: 12633_02541

156. Aspartate 1-decarboxylase, EC 4.1.1.11, 4.1.1.15
   L-Aspartate + H+ -> Beta-Alanine + CO2  (cytosol)
   Genes: 31800_00920

157. Carboxy-S-adenosyl-L-methionine synthase
   S-Adenosyl-L-methionine + Prephenate -> Carboxy-S-adenosyl-L-methionine + H2O + Phenylpyruvate  (cytosol)
   Genes: 12633_04379

158. L threonine phosphate decarboxylase, EC 4.1.1.81
   H+ + L-Threonine O-3-phosphate -> D-1-Aminopropan-2-ol O-phosphate + CO2  (cytosol)
   Genes: 12633_01243

159. 2-succinyl-6-hydroxy-2,4-cyclohexadiene 1-carboxylate synthase, EC 4.2.99.20
   2-succinyl-5-enolpyruvyl-6-hydroxy-3-cyclohexene-1-carboxylate -> 2-Succinyl-6-hydroxy-2,4-cyclohexadiene-1-carboxylate + Pyruvate  (cytosol)
   Genes: 12633_01771

Genes: PP_1678, PP_1183, PP_1917, PP_2329, 12633_01870, PP_1677, 12633_01245, PP_1681, PP_4984, 12633_05106, PP_4922, PP_0363, PP_0514, PP_1426, PP_2123, PP_3457, PP_0362, PP_1672, 12633_04199, PP_2160, 12633_04200, PP_0723, 12633_05430, PP_2341, PP_4597, PP_1292, PP_0073, PP_3813, PP_0516, 12633_00575, PP_0366, PP_5132, 12633_05249, PP_1997, 12633_04647, PP_0392, PP_0528, PP_0606, PP_1765, PP_0631, PP_2998, PP_2325, 12633_04512, PP_1597, PP_0527, PP_4964, 12633_05083, PP_s0001, PP_0744, PP_0602, PP_4646, PP_1638, 12633_00257, PP_4784, 12633_04904, PP_5302, PP_0732, PP_1977, PP_3819, PP_3535, PP_4659, PP_4993, PP_1823, 12633_05479, PP_0522, PP_5216, 12633_01225, 12633_03480, PP_5318, PP_0816, PP_0110, PP_0186, PP_4782, 12633_04902, PP_0842, PP_2435, PP_0843, PP_0844, PP_0565, PP_4801, PP_4800, PP_0365, PP_1625, PP_0853, PP_1618, 12633_01188, PP_1614, PP_1293, PP_4699, 31800_00967, 12633_04730, PP_2122, PP_4600, PP_1294, PP_0735, 12633_01079, 12633_03627, PP_2012, 12633_01534, PP_4869, 12633_04990, PP_4868, PP_4810, 12633_01198, Nuh, PP_1679, PP_0787, PP_0687, 12633_00749, PP_1602, PP_1914, PP_4379, PP_4545, PP_1768, PP_5011, PP_0427, PP_5197, PP_5199, 12633_05324, PP_5213, PP_0548, PP_5013, PP_4175, PP_4700, PP_1129, PP_0402, PP_1436, PP_2117, 12633_01622, PP_0364, PP_0438, 12633_00475, PP_5285, PP_0189, PP_5123, 12633_05241, 12633_05473, PP_1231, 12633_00686, PP_0517, PP_1680, PP_1529, PP_1528, 12633_01187, PP_3999, PP_5100, PP_5104, PP_5045, PP_5105, PP_0519, PP_4783, PP_1595, 12633_01166, 12633_00188, PP_0187, 12633_00187, PP_5074, 12633_02541, 31800_02112, 31800_02265, 12633_03174, 12633_03179, 31800_01082, 31800_00920, 12633_04379, 12633_01243, 12633_01771, frmA, gshA, hemBB, hemB, ribE, ribC